Pathway: Glycerophospholipid metabolism - Bordetella genomosp. 13
KEGG pathway bgm00564
Organism: Bordetella genomosp. 13 (Prokaryotes > Bacteria > Betaproteobacteria > Bordetella)
The steps and any description are KEGG's general ones. This genome's genes are matched to them by orthology.
Only part of this genome's gene assignments is listed here.
Class: Metabolism > Lipid metabolism

[Reactions]
* CDP-diacylglycerol => Phosphatidylserine. CDP-diacylglycerol + L-Serine <=> CMP + Phosphatidylserine (R01800, EC 2.7.8.8). Catalysed by CDP-diacylglycerol---serine O-phosphatidyltransferase: CAL15_17530.

[Modules complete in this genome]
* Phosphatidylethanolamine (PE) biosynthesis, PA => PS => PE (M00093)
